Cardiolipin Biosynthesis CL(a-13:0/i-18:0/i-15:0/i-17:0)[rac] (SMP0460595)

Organism: Homo sapiens
Category: Metabolite Pathway / Metabolic

Summary
Cardiolipin (CL) is an important component of the inner mitochondrial membrane where it constitutes about 20% of the total lipid composition. It is essential for the optimal function of numerous enzymes that are involved in mitochondrial energy metabolism (Wikipedia). Cardiolipin biosynthesis occurs mainly in the mitochondria, but there also exists an alternative synthesis route for CDP-diacylglycerol that takes place in the endoplasmic reticulum. This second route may supplement this pathway. All membrane-localized enzymes are coloured dark green in the image. First, dihydroxyacetone phosphate (or glycerone phosphate) from glycolysis is used by the cytosolic enzyme glycerol-3-phosphate dehydrogenase [NAD(+)] to synthesize sn-glycerol 3-phosphate. Second, the mitochondrial outer membrane enzyme glycerol-3-phosphate acyltransferase esterifies an acyl-group to the sn-1 position of sn-glycerol 3-phosphate to form 1-acyl-sn-glycerol 3-phosphate (lysophosphatidic acid or LPA). Third, the enzyme 1-acyl-sn-glycerol-3-phosphate acyltransferase converts LPA into phosphatidic acid (PA or 1,2-diacyl-sn-glycerol 3-phosphate) by esterifying an acyl-group to the sn-2 position of the glycerol backbone. PA is then transferred to the inner mitochondrial membrane to continue cardiolipin synthesis. Fourth, magnesium-dependent phosphatidate cytidylyltransferase catalyzes the conversion of PA into CDP-diacylglycerol. Fifth, CDP-diacylglycerol--glycerol-3-phosphate 3-phosphatidyltransferase synthesizes phosphatidylglycerophosphate (PGP). Sixth, phosphatidylglycerophosphatase and protein-tyrosine phosphatase dephosphorylates PGP to form phosphatidylglycerol (PG). Last, cardiolipin synthase catalyzes the synthesis of cardiolipin by transferring a phosphatidyl group from a second CDP-diacylglycerol to PG. It requires a divalent metal cation cofactor.

Reactions among these elements
1. Dihydroxyacetone phosphate + NADH => Glycerol 3-phosphate + NAD; catalysed by Glycerol-3-phosphate dehydrogenase [NAD(+)], cytoplasmic (GPD1)
2. Anteisotridecanoyl-CoA + Glycerol 3-phosphate => Coenzyme A + LysoPA(a-13:0/0:0); catalysed by Glycerol-3-phosphate acyltransferase (GPAM)
3. LysoPA(a-13:0/0:0) + Isooctadecanoyl-CoA => PA(a-13:0/i-18:0) + Coenzyme A; catalysed by 1-Acyl-sn-glycerol-3-phosphate acyltransferase epsilon (AGPAT5)
4. Cytidine triphosphate + PA(a-13:0/i-18:0) => Pyrophosphate + CDP-DG(a-13:0/i-18:0); catalysed by Phosphatidate cytidylyltransferase 2 (CDS2)
5. CDP-DG(a-13:0/i-18:0) + Glycerol 3-phosphate => PGP(a-13:0/i-18:0) + Cytidine monophosphate; catalysed by CDP-diacylglycerol--glycerol-3-phosphate 3-phosphatidyltransferase, mitochondrial (PGS1)

Proteins
Glycerol-3-phosphate dehydrogenase [NAD(+)], cytoplasmic (GPD1, P21695); 1-Acyl-sn-glycerol-3-phosphate acyltransferase epsilon (AGPAT5, Q9NUQ2); Phosphatidate cytidylyltransferase 2 (CDS2, O95674); CDP-diacylglycerol--glycerol-3-phosphate 3-phosphatidyltransferase, mitochondrial (PGS1, Q32NB8); Phosphatidylglycerophosphatase and protein-tyrosine phosphatase 1 (PTPMT1, Q8WUK0); Cardiolipin synthase (CRLS1, Q9UJA2); Glycerol-3-phosphate acyltransferase

Genes in the diagram
GPAM

Metabolites
Anteisotridecanoyl-CoA; CDP-DG(a-13:0/i-18:0); CDP-DG(i-15:0/i-17:0); Coenzyme A; Cytidine monophosphate; Cytidine triphosphate; Dihydroxyacetone phosphate; Glycerol 3-phosphate; Hydrogen Ion; Isooctadecanoyl-CoA; LysoPA(a-13:0/0:0); NAD; NADH; PA(a-13:0/i-18:0); PG(16:0/16:0); PGP(a-13:0/i-18:0); Phosphate; Pyrophosphate; Water

References
PMID 16678169, PMID 21173190, PMID 22409430, PMID 18238778, PMID 16460752, PMID 24549054, PMID 7772607, PMID 14702039, PMID 17974005